Pathway: Xylene degradation - Bacillus thuringiensis BMB171
KEGG pathway btb00622
Organism: Bacillus thuringiensis BMB171 (Prokaryotes > Bacteria > Bacilli > Bacillus)
Genes are placed on KEGG's reference pathway by orthology. The organism may not use every step.
Class: Metabolism > Xenobiotics biodegradation and metabolism

Reactions:
- 4-Methylcatechol => 2-Hydroxy-5-methyl-cis,cis-muconic semialdehyde. 4-Methylcatechol + Oxygen <=> 2-Hydroxy-5-methyl-cis,cis-muconic semialdehyde (R05295, EC 1.13.11.2). Catalysed by catechol 2,3-dioxygenase: BMB171_C3209, BMB171_C4022.
- 2-Hydroxy-5-methyl-cis,cis-muconate <=> 2-Oxo-5-methyl-cis-muconate (R05389, EC 5.3.2.6). Catalysed by 4-oxalocrotonate tautomerase: BMB171_C3082, BMB171_C4973.
- 2,3-Dihydroxytoluene => 2-Hydroxy-6-keto-2,4-heptadienoate. 2,3-Dihydroxytoluene + Oxygen <=> 2-Hydroxy-6-keto-2,4-heptadienoate (R04089, EC 1.13.11.2). Catalysed by catechol 2,3-dioxygenase: BMB171_C3209, BMB171_C4022.
